Metabolism of xenobiotics by cytochrome P450 in Stenotrophomonas maltophilia
Subsystem of 40324.967 (emmamglass/ProbioticsAndWomensHealth), a genome-scale metabolic model of Stenotrophomonas maltophilia. It holds 21 reactions and 23 genes.
The model file names no subsystems; reactions are grouped by the subsystem or pathway that their identifiers have in BiGG, VMH, KEGG or MetaCyc, so a group may be only a fragment of its pathway.
The model names genes by KEGG entries, such as bbt:BBta_6889. These are probably homologs, not this organism's own genes.

1. glutathione-S-transferase, EC 2.5.1.18
   2,3-Epoxyaflatoxin B1 + GSH ⇌ Aflatoxin B1exo-8,9-epoxide-GSH  (cytosol)
   Genes: bbt:BBta_6889 or buj:BurJV3_4071 or cthe:Chro_0852 or hsi:BOX17_13615 or smz:SMD_3746 or calh:IJ00_09070 or sml:Smlt3208 or smt:Smal_2653 or sml:Smlt1073 or rbd:ALSL_1589 or sjp:SJA_C1-19860 or stes:MG068_13735 or sml:Smlt2023 or smz:SMD_0824 or sml:Smlt4195 or sml:Smlt3734 or sten:CCR98_07195

2. 1,1-Dichloroethylene-Epoxide:Glutathione S-(Chloroepoxyethyl)Transferase [2-(S-Glutathionyl)Acetyl-Chloride-Forming], EC 2.5.1.18
   2,2-Dichlorooxirane + GSH ⇌ 2-(S-Glutathionyl)acetyl chloride + Cl- + H+  (cytosol)
   Genes: bbt:BBta_6889 or buj:BurJV3_4071 or cthe:Chro_0852 or hsi:BOX17_13615 or smz:SMD_3746 or calh:IJ00_09070 or sml:Smlt3208 or smt:Smal_2653 or sml:Smlt1073 or rbd:ALSL_1589 or sjp:SJA_C1-19860 or stes:MG068_13735 or sml:Smlt2023 or smz:SMD_0824 or sml:Smlt4195 or sml:Smlt3734 or sten:CCR98_07195

3. Trichloroethene:Glutathione S-(1,2-Dichlorovinyl)Transferase, EC 2.5.1.18
   TCE + GSH ⇌ DCVG + H+ + Cl-  (cytosol)
   Genes: bbt:BBta_6889 or buj:BurJV3_4071 or cthe:Chro_0852 or hsi:BOX17_13615 or smz:SMD_3746 or calh:IJ00_09070 or sml:Smlt3208 or smt:Smal_2653 or sml:Smlt1073 or rbd:ALSL_1589 or sjp:SJA_C1-19860 or stes:MG068_13735 or sml:Smlt2023 or smz:SMD_0824 or sml:Smlt4195 or sml:Smlt3734 or sten:CCR98_07195

4. 2-(S-Glutathionyl)Acetyl-Chloride:Glutathione 2-(S-Glutathionyl)Acetyltransferase, EC 2.5.1.18
   GSH + 2-(S-Glutathionyl)acetyl chloride ⇌ 2-(S-Glutathionyl)acetyl glutathione + H+ + Cl-  (cytosol)
   Genes: bbt:BBta_6889 or buj:BurJV3_4071 or cthe:Chro_0852 or hsi:BOX17_13615 or smz:SMD_3746 or calh:IJ00_09070 or sml:Smlt3208 or smt:Smal_2653 or sml:Smlt1073 or rbd:ALSL_1589 or sjp:SJA_C1-19860 or stes:MG068_13735 or sml:Smlt2023 or smz:SMD_0824 or sml:Smlt4195 or sml:Smlt3734 or sten:CCR98_07195

5. Chloroacetyl-Chloride:Glutathione S-Chloroacetyltransferase, EC 2.5.1.18
   Chloroacetyl chloride + GSH ⇌ S-(2-Chloroacetyl)glutathione + H+ + Cl-  (cytosol)
   Genes: bbt:BBta_6889 or buj:BurJV3_4071 or cthe:Chro_0852 or hsi:BOX17_13615 or smz:SMD_3746 or calh:IJ00_09070 or sml:Smlt3208 or smt:Smal_2653 or sml:Smlt1073 or rbd:ALSL_1589 or sjp:SJA_C1-19860 or stes:MG068_13735 or sml:Smlt2023 or smz:SMD_0824 or sml:Smlt4195 or sml:Smlt3734 or sten:CCR98_07195

6. 1-Nitro-5-Hydroxy-6-Glutathionyl-5,6-Dihydronaphthalene Glutathione-Lyase (Epoxide-Forming), EC 2.5.1.18
   1-Nitronaphthalene-5,6-oxide + GSH ⇌ 1-Nitro-5-hydroxy-6-glutathionyl-5,6-dihydronaphthalene  (cytosol)
   Genes: bbt:BBta_6889 or buj:BurJV3_4071 or cthe:Chro_0852 or hsi:BOX17_13615 or smz:SMD_3746 or calh:IJ00_09070 or sml:Smlt3208 or smt:Smal_2653 or sml:Smlt1073 or rbd:ALSL_1589 or sjp:SJA_C1-19860 or stes:MG068_13735 or sml:Smlt2023 or smz:SMD_0824 or sml:Smlt4195 or sml:Smlt3734 or sten:CCR98_07195

7. 1-Nitro-7-Hydroxy-8-Glutathionyl-7,8-Dihydronaphthalene Glutathione-Lyase (Epoxide-Forming), EC 2.5.1.18
   1-Nitronaphthalene-7,8-oxide + GSH ⇌ 1-Nitro-7-hydroxy-8-glutathionyl-7,8-dihydronaphthalene  (cytosol)
   Genes: bbt:BBta_6889 or buj:BurJV3_4071 or cthe:Chro_0852 or hsi:BOX17_13615 or smz:SMD_3746 or calh:IJ00_09070 or sml:Smlt3208 or smt:Smal_2653 or sml:Smlt1073 or rbd:ALSL_1589 or sjp:SJA_C1-19860 or stes:MG068_13735 or sml:Smlt2023 or smz:SMD_0824 or sml:Smlt4195 or sml:Smlt3734 or sten:CCR98_07195

8. 2,3-Dihydro-2-S-Glutathionyl-3-Hydroxy Bromobenzene Glutathione-Lyase (Epoxide-Forming), EC 2.5.1.18
   Bromobenzene-2,3-oxide + GSH ⇌ 2,3-Dihydro-2-S-glutathionyl-3-hydroxy bromobenzene  (cytosol)
   Genes: bbt:BBta_6889 or buj:BurJV3_4071 or cthe:Chro_0852 or hsi:BOX17_13615 or smz:SMD_3746 or calh:IJ00_09070 or sml:Smlt3208 or smt:Smal_2653 or sml:Smlt1073 or rbd:ALSL_1589 or sjp:SJA_C1-19860 or stes:MG068_13735 or sml:Smlt2023 or smz:SMD_0824 or sml:Smlt4195 or sml:Smlt3734 or sten:CCR98_07195

9. 7,8-dihydro-7-hydroxy-8-S-glutathionyl-benzo[a]pyrene hydrolase, EC 2.5.1.18
   Benzo[a]pyrene-cis-7,8-dihydrodiol + GSH ⇌ 7,8-Dihydro-7-hydroxy-8-S-glutathionyl-benzo[a]pyrene + H2O  (cytosol)
   Genes: bbt:BBta_6889 or buj:BurJV3_4071 or cthe:Chro_0852 or hsi:BOX17_13615 or smz:SMD_3746 or calh:IJ00_09070 or sml:Smlt3208 or smt:Smal_2653 or sml:Smlt1073 or rbd:ALSL_1589 or sjp:SJA_C1-19860 or stes:MG068_13735 or sml:Smlt2023 or smz:SMD_0824 or sml:Smlt4195 or sml:Smlt3734 or sten:CCR98_07195

10. (1S)-Hydroxy-(2S)-Glutathionyl-1,2-Dihydronaphthalene Glutathione-Lyase (Epoxide-Forming), EC 2.5.1.18
   (1S,2R)-Naphthalene epoxide + GSH ⇌ (1S)-Hydroxy-(2S)-glutathionyl-1,2-dihydronaphthalene  (cytosol)
   Genes: bbt:BBta_6889 or buj:BurJV3_4071 or cthe:Chro_0852 or hsi:BOX17_13615 or smz:SMD_3746 or calh:IJ00_09070 or sml:Smlt3208 or smt:Smal_2653 or sml:Smlt1073 or rbd:ALSL_1589 or sjp:SJA_C1-19860 or stes:MG068_13735 or sml:Smlt2023 or smz:SMD_0824 or sml:Smlt4195 or sml:Smlt3734 or sten:CCR98_07195

11. S-(2,2-Dichloro-1-Hydroxy)Ethyl-Glutathione 2,2-Dichloroacetaldehyde-Lyase (Glutathione-Forming), EC 2.5.1.18
   2,2-Dichloroacetaldehyde + GSH ⇌ S-(2,2-Dichloro-1-hydroxy)ethyl glutathione  (cytosol)
   Genes: bbt:BBta_6889 or buj:BurJV3_4071 or cthe:Chro_0852 or hsi:BOX17_13615 or smz:SMD_3746 or calh:IJ00_09070 or sml:Smlt3208 or smt:Smal_2653 or sml:Smlt1073 or rbd:ALSL_1589 or sjp:SJA_C1-19860 or stes:MG068_13735 or sml:Smlt2023 or smz:SMD_0824 or sml:Smlt4195 or sml:Smlt3734 or sten:CCR98_07195

12. 4,5-Dihydro-4-Hydroxy-5-S-Glutathionyl-Benzo[A]Pyrene Glutathione-Lyase (Epoxide-Forming), EC 2.5.1.18
   Benzo[a]pyrene-4,5-oxide + GSH ⇌ 4,5-Dihydro-4-hydroxy-5-S-glutathionyl-benzo[a]pyrene  (cytosol)
   Genes: bbt:BBta_6889 or buj:BurJV3_4071 or cthe:Chro_0852 or hsi:BOX17_13615 or smz:SMD_3746 or calh:IJ00_09070 or sml:Smlt3208 or smt:Smal_2653 or sml:Smlt1073 or rbd:ALSL_1589 or sjp:SJA_C1-19860 or stes:MG068_13735 or sml:Smlt2023 or smz:SMD_0824 or sml:Smlt4195 or sml:Smlt3734 or sten:CCR98_07195

13. 2-Bromoacetaldehyde:Glutathione S-(Formylmethyl)Transferase, EC 2.5.1.18
   2-Bromoacetaldehyde + GSH ⇌ HBr + S-(Formylmethyl)glutathione + H+  (cytosol)
   Genes: bbt:BBta_6889 or buj:BurJV3_4071 or cthe:Chro_0852 or hsi:BOX17_13615 or smz:SMD_3746 or calh:IJ00_09070 or sml:Smlt3208 or smt:Smal_2653 or sml:Smlt1073 or rbd:ALSL_1589 or sjp:SJA_C1-19860 or stes:MG068_13735 or sml:Smlt2023 or smz:SMD_0824 or sml:Smlt4195 or sml:Smlt3734 or sten:CCR98_07195

14. 1,2-Dibromoethane:Glutathione Ethylenetransferase, EC 2.5.1.18
   1,2-Dibromoethane + GSH ⇌ Glutathione episulfonium ion + H+ + 2 HBr  (cytosol)
   Genes: bbt:BBta_6889 or buj:BurJV3_4071 or cthe:Chro_0852 or hsi:BOX17_13615 or smz:SMD_3746 or calh:IJ00_09070 or sml:Smlt3208 or smt:Smal_2653 or sml:Smlt1073 or rbd:ALSL_1589 or sjp:SJA_C1-19860 or stes:MG068_13735 or sml:Smlt2023 or smz:SMD_0824 or sml:Smlt4195 or sml:Smlt3734 or sten:CCR98_07195

15. (1R)-Glutathionyl-(2R)-Hydroxy-1,2-Dihydronaphthalene Glutathione-Lyase (Epoxide-Forming), EC 2.5.1.18
   GSH + (1S,2R)-Naphthalene epoxide ⇌ (1R)-Glutathionyl-(2R)-hydroxy-1,2-dihydronaphthalene  (cytosol)
   Genes: bbt:BBta_6889 or buj:BurJV3_4071 or cthe:Chro_0852 or hsi:BOX17_13615 or smz:SMD_3746 or calh:IJ00_09070 or sml:Smlt3208 or smt:Smal_2653 or sml:Smlt1073 or rbd:ALSL_1589 or sjp:SJA_C1-19860 or stes:MG068_13735 or sml:Smlt2023 or smz:SMD_0824 or sml:Smlt4195 or sml:Smlt3734 or sten:CCR98_07195

16. 3,4-Dihydro-3-Hydroxy-4-S-Glutathionyl Bromobenzene Glutathione-Lyase (Epoxide-Forming), EC 2.5.1.18
   Bromobenzene-3,4-oxide + GSH ⇌ 3,4-Dihydro-3-hydroxy-4-S-glutathionyl bromobenzene  (cytosol)
   Genes: bbt:BBta_6889 or buj:BurJV3_4071 or cthe:Chro_0852 or hsi:BOX17_13615 or smz:SMD_3746 or calh:IJ00_09070 or sml:Smlt3208 or smt:Smal_2653 or sml:Smlt1073 or rbd:ALSL_1589 or sjp:SJA_C1-19860 or stes:MG068_13735 or sml:Smlt2023 or smz:SMD_0824 or sml:Smlt4195 or sml:Smlt3734 or sten:CCR98_07195

17. 1-Nitro-5-Glutathionyl-6-Hydroxy-5,6-Dihydronaphthalene Glutathione-Lyase (Epoxide-Forming), EC 2.5.1.18
   GSH + 1-Nitronaphthalene-5,6-oxide ⇌ 1-Nitro-5-glutathionyl-6-hydroxy-5,6-dihydronaphthalene  (cytosol)
   Genes: bbt:BBta_6889 or buj:BurJV3_4071 or cthe:Chro_0852 or hsi:BOX17_13615 or smz:SMD_3746 or calh:IJ00_09070 or sml:Smlt3208 or smt:Smal_2653 or sml:Smlt1073 or rbd:ALSL_1589 or sjp:SJA_C1-19860 or stes:MG068_13735 or sml:Smlt2023 or smz:SMD_0824 or sml:Smlt4195 or sml:Smlt3734 or sten:CCR98_07195

18. (1R)-Hydroxy-(2R)-Glutathionyl-1,2-Dihydronaphthalene Glutathione-Lyase (Epoxide-Forming), EC 2.5.1.18
   (1R,2S)-Naphthalene epoxide + GSH ⇌ (1R)-Hydroxy-(2R)-glutathionyl-1,2-dihydronaphthalene  (cytosol)
   Genes: bbt:BBta_6889 or buj:BurJV3_4071 or cthe:Chro_0852 or hsi:BOX17_13615 or smz:SMD_3746 or calh:IJ00_09070 or sml:Smlt3208 or smt:Smal_2653 or sml:Smlt1073 or rbd:ALSL_1589 or sjp:SJA_C1-19860 or stes:MG068_13735 or sml:Smlt2023 or smz:SMD_0824 or sml:Smlt4195 or sml:Smlt3734 or sten:CCR98_07195

19. 1-Nitro-7-Glutathionyl-8-Hydroxy-7,8-Dihydronaphthalene Glutathione-Lyase (Epoxide-Forming), EC 2.5.1.18
   GSH + 1-Nitronaphthalene-7,8-oxide ⇌ 1-Nitro-7-glutathionyl-8-hydroxy-7,8-dihydronaphthalene  (cytosol)
   Genes: bbt:BBta_6889 or buj:BurJV3_4071 or cthe:Chro_0852 or hsi:BOX17_13615 or smz:SMD_3746 or calh:IJ00_09070 or sml:Smlt3208 or smt:Smal_2653 or sml:Smlt1073 or rbd:ALSL_1589 or sjp:SJA_C1-19860 or stes:MG068_13735 or sml:Smlt2023 or smz:SMD_0824 or sml:Smlt4195 or sml:Smlt3734 or sten:CCR98_07195

20. Trichloroethanol:NAD+ oxidoreductase, EC 1.1.1.1
   Chloral hydrate + NADH + H+ ⇌ Trichloroethanol + H2O + NAD  (cytosol)
   Genes: fla:SY85_15740 or sten:CCR98_17590 or rua:D1823_02425 or reh:H16_B1699 or buj:BurJV3_0027

21. carbonyl reductase, EC 1.1.1.146, 1.1.1.184, 1.3.1.20
   NNK (carcinogen) + NADPH + H+ ⇌ 4-(Methylnitrosamino)-1-(3-pyridyl)-1-butanol + NADP  (cytosol)
   Genes: hoh:Hoch_4302